One subsystem of 186192.0 (lanl/friendlyNets), a genome-scale metabolic model of Marinithermus hydrothermalis: 13 reactions and 8 genes.
The model file names no subsystems; reactions are grouped by the subsystem or pathway that their identifiers have in BiGG, VMH, KEGG or MetaCyc, so a group may be only a fragment of its pathway.

1. 1-Deoxy-D-xylulose-5-phosphate isomeroreductase, EC 1.1.1.267
   2-C-methyl-D-erythritol4-phosphate + NADP <-> 1-deoxy-D-xylulose5-phosphate + NADPH + H+  (cytosol)
   Genes: AEB11933.1

2. CTP: 2-C-Methyl-D-erythritol 4-phosphate cytidylyltransferase, EC 2.7.7.60
   CTP + 2-C-methyl-D-erythritol4-phosphate -> PPi + 4--cytidine5-diphospho-2-C-methyl-D-erythritol  (cytosol)
   Genes: AEB10981.1

3. ATP:4-(Cytidine 5'-diphospho)-2-C-methyl-D-erythritol 2-phosphotransferase, EC 2.7.1.148
   4--cytidine5-diphospho-2-C-methyl-D-erythritol + ATP -> ADP + H+ + 2-phospho-4--cytidine5-diphospho-2-C-methyl-D-erythritol  (cytosol)
   Genes: AEB10982.1

4. 2-Phospho-4-(cytidine 5'-diphospho)-2-C-methyl-D-erythritol CMP-lyase (cyclizing), EC 4.6.1.12
   2-phospho-4--cytidine5-diphospho-2-C-methyl-D-erythritol <-> 2-C-methyl-D-erythritol2-4-cyclodiphosphate + CMP  (cytosol)
   Genes: AEB12668.1

5. (E)-4-hydroxy-3-methylbut-2-en-1-yl-diphosphate:oxidized ferredoxinoxidoreductase (hydrating), EC 1.17.7.1
   2 H+ + 2-C-methyl-D-erythritol2-4-cyclodiphosphate + 2 Reducedferredoxin -> H2O + 1-Hydroxy-2-methyl-2-butenyl 4-diphosphate + 2 Oxidizedferredoxin  (cytosol)

6. 1-hydroxy-2-methyl-2-(E)-butenyl 4-diphosphate reductase (dmpp), EC 1.17.1.2
   1-Hydroxy-2-methyl-2-butenyl 4-diphosphate + NADH + H+ -> H2O + NAD + DMAPP  (cytosol)
   Genes: AEB11306.1

7. Isopentenyl-diphosphate delta3-delta2-isomerase, EC 5.3.3.2
   Isopentenyldiphosphate <-> DMAPP  (cytosol)
   Genes: AEB11411.1

8. Dimethylallyl-diphosphate:isopentenyl-diphosphate, EC 2.5.1.1
   Isopentenyldiphosphate + DMAPP -> Geranyldiphosphate + PPi + H+  (cytosol)

9. Geranyl-diphosphate:isopentenyl-diphosphate geranyltrans-transferase, EC 2.5.1.10
   Isopentenyldiphosphate + Geranyldiphosphate -> PPi + H+ + Farnesyldiphosphate  (cytosol)

10. trans,trans-Farnesyl-diphosphate:isopentenyl-diphosphate farnesyltranstransferase, EC 2.5.1.29
   Isopentenyldiphosphate + Farnesyldiphosphate -> Geranylgeranyl diphosphate + PPi + H+  (cytosol)
   Genes: AEB10818.1

11. (2E,6E)-farnesyl-diphosphate:isopentenyl-diphosphate farnesyltranstransferase (adding 5 isopentenyl units), EC 2.5.1.90
   5 Isopentenyldiphosphate + Farnesyldiphosphate -> Farnesylfarnesylgeraniol + 5 PPi + 5 H+  (cytosol)
   Genes: AEB11556.1

12. isopentenyl-diphosphate:NAD(P)+ oxidoreductase, EC 1.17.1.2
   NADPH + H+ + 1-Hydroxy-2-methyl-2-butenyl 4-diphosphate -> H2O + NADP + Isopentenyldiphosphate  (cytosol)
   Genes: AEB11306.1

13. (2E,6E)-farnesyl-diphosphate:isopentenyl-diphosphate cistransferase (adding 8 isopentenyl units), EC 2.5.1.31
   7 Isopentenyldiphosphate + trans,trans,cis-Geranylgeranyl diphosphate -> 7 PPi + 7 H+ + Bactoprenyl diphosphate  (cytosol)

Genes: AEB10818.1, AEB11933.1, AEB11411.1, AEB12668.1, AEB10982.1, AEB11306.1, AEB10981.1, AEB11556.1

Subsystem: Terpenoid backbone biosynthesis